NT5013 (franciscozorrilla/melanie_screen_GEMs): Lipopolysaccharide Biosynthesis / Recycling
Organism: an organism or community that the file does not name
35 reactions and 2 genes.
The model file names no subsystems; reactions are grouped by the subsystem or pathway that their identifiers have in BiGG, VMH, KEGG or MetaCyc, so a group may be only a fragment of its pathway.

reaction | equation | compartment | EC | gene rule | PMID
3-deoxy -D-manno-octulosonic -acid 8-phosphate synthase | D-Arabinose 5-phosphate + H2O + Phosphoenolpyruvate → 3-Deoxy-D-manno-octulosonate 8-phosphate + Phosphate | cytosol | 2.5.1.55 | - | -
3-deoxy-manno-octulosonate-8-phosphatase | H2O + 3-Deoxy-D-manno-octulosonate 8-phosphate → 3-Deoxy-D-manno-2-octulosonate + Phosphate | cytosol | 3.1.3.45 | - | -
3-deoxy-manno-octulosonate cytidylyltransferase | CTP + 3-Deoxy-D-manno-2-octulosonate → CMP-3-deoxy-D-manno-octulosonate + Diphosphate | cytosol | 2.7.7.38 | - | -
3-deoxy-D-manno-octulosonic acid transferase (glucosediaminyl) | CMP-3-deoxy-D-manno-octulosonate + KDO-lipid IV(A) (glucosediaminyl) → CMP + H+ + KDO(2)-lipid IV(A) (glucosediaminyl) | cytosol | - | - | -
Endotoxin Synthesis (lauroyl transferase) (glucosediaminyl) | Dodecanoyl-ACP (n-C12:0ACP) + KDO(2)-lipid IV(A) (glucosediaminyl) → Acyl carrier protein + KDO(2)-lipid IV(A) with laurate (glucosediaminyl) | cytosol | - | - | -
UDP-2-N-acetylglucose-2,3-diamine acyltransferase | (R)-3-Hydroxytetradecanoyl-[acyl-carrier protein] + UDP-2-N-acetylglucose-2,3-diamine ⇌ Acyl carrier protein + H+ + UDP-3-N-(3-hydroxytetradecanoyl)-2-N-acetylglucosediamine | cytosol | - | - | -
UDP-3-N-2-N-acetylglucosediamine deacetylase | H2O + UDP-3-N-(3-hydroxytetradecanoyl)-2-N-acetylglucosediamine → Acetate + UDP-3-N-(3-hydroxytetradecanoyl)-glucose-2,3-diamine | cytosol | - | - | -
UDP-3-N-(3-hydroxymyristoyl)glucosediamine 2-N-acyltransferase | (R)-3-Hydroxytetradecanoyl-[acyl-carrier protein] + UDP-3-N-(3-hydroxytetradecanoyl)-glucose-2,3-diamine → Acyl carrier protein + H+ + UDP-2,3-bis(3-hydroxytetradecanoyl)glucosediamine | cytosol | - | - | -
Lipid A disaccaride synthase (glucosediaminyl) | 2,3-Bis(3-hydroxytetradecanoyl)-beta-D-glucosediamine 1-phosphate + UDP-2,3-bis(3-hydroxytetradecanoyl)glucosediamine → H+ + UDP + Lipid A Disaccharide (glucosediaminyl) | cytosol | - | - | -
Tetraacyldisaccharide 4'kinase (glucosediaminyl) | ATP + Lipid A Disaccharide (glucosediaminyl) → ADP + H+ + 2,3,2'3'-Tetrakis(beta-hydroxymyristoyl)-D-glucosaminyl-1,6-beta-D-glucosediaminyl 1,4'-bisphosphate | cytosol | - | - | -
3-deoxy-D-manno-octulosonic acid transferase (glucosediaminyl) | CMP-3-deoxy-D-manno-octulosonate + 2,3,2'3'-Tetrakis(beta-hydroxymyristoyl)-D-glucosaminyl-1,6-beta-D-glucosediaminyl 1,4'-bisphosphate → CMP + H+ + KDO-lipid IV(A) (glucosediaminyl) | cytosol | - | - | -
UDP-N-2,N-3-di-(3-hydroxyacyl)glucosediamine pyrophosphatase | H2O + UDP-2,3-bis(3-hydroxytetradecanoyl)glucosediamine → 2 H+ + UMP + 2,3-Bis(3-hydroxytetradecanoyl)-beta-D-glucosediamine 1-phosphate | cytosol | - | - | -
Endotoxin Synthesis (myristoyl transferase) (glucosediaminyl) | Myristoyl-ACP (n-C14:0ACP) + KDO(2)-lipid IV(A) with laurate (glucosediaminyl) → Acyl carrier protein + KDO(2)-lipid (A) (glucosediaminyl) | cytosol | - | - | -
Heptosyltransferase I (LPS core synthesis) (glucosediaminyl) | ADP-L-glycero-D-manno-heptose + KDO(2)-lipid (A) (glucosediaminyl) → ADP + H+ + Heptosyl-kdo2-lipidA (glucosediaminyl) | cytosol | - | - | -
Heptosyltransferase II (LPS core synthesis) (glucosediaminyl) | ADP-L-glycero-D-manno-heptose + Heptosyl-kdo2-lipidA (glucosediaminyl) → ADP + H+ + Heptosyl-heptosyl-kdo2-lipidA (glucosediaminyl) | cytosol | - | - | -
Glucosyltransferase (LPS core synthesis) (glucosediamine) (glucosyl-(1->4Hep1)-heptosyl-(1->3)-heptosyl-(1->5)-kdo2-lipidA) | UDPglucose + Heptosyl-heptosyl-kdo2-lipidA (glucosediaminyl) → H+ + UDP + Glucosyl-heptosyl-heptosyl-kdo2-lipidA (glucosediamine) | cytosol | - | - | -
Heptosyltransferase (LPS core synthesis) (glucosediamine) (heptosyl-(1->3Hep2)-glucosyl-(1->4Hep1)-heptosyl-(1->3)-heptosyl-(1->5)-kdo2-lipidA) | ADP-L-glycero-D-manno-heptose + Glucosyl-heptosyl-heptosyl-kdo2-lipidA (glucosediamine) → ADP + H+ + Heptosyl-glucosyl-heptosyl-heptosyl-kdo2-lipidA (glucosediamine) | cytosol | - | - | -
Geobacter metallireucens modelified lipid A transport via ABC system (periplasm) | ATP [cytosol] + H2O [cytosol] + Heptosyl-glucosyl-heptosyl-heptosyl-kdo2-lipidA (glucosediamine) [cytosol] → ADP [cytosol] + H+ [cytosol] + Phosphate [cytosol] + Heptosyl-glucosyl-heptosyl-heptosyl-kdo2-lipidA (glucosediamine) [periplasm] | several | - | NZ_CABKNR010000011_1_619 | -
4-amino-4-deoxy-L-arabinotransferase (LPS lipid A modification, periplasmic face of membrane)) | Undecaprenyl phosphate-4-amino-4-deoxy-L-arabinose + Heptosyl-glucosyl-heptosyl-heptosyl-kdo2-lipidA (glucosediamine) → Undecaprenyl phosphate + 4-Amino-4-deoxy-L-arabinose modified core oligosaccharide lipid A (G. metallireducens, variant 2) | periplasm | - | - | -
G. metallireducens core lipid A transport via ABC system (periplasm to extracellular) | ATP [cytosol] + H2O [cytosol] + 4-Amino-4-deoxy-L-arabinose modified core oligosaccharide lipid A (G. metallireducens, variant 2) [periplasm] → ADP [cytosol] + H+ [cytosol] + Phosphate [cytosol] + 4-Amino-4-deoxy-L-arabinose modified core oligosaccharide lipid A (G. metallireducens, variant 2) [extracellular space] | several | - | NZ_CABKNR010000009_1_7 | -
Undecaprenyl phosphate transport (cytoplasm to periplasm) | Undecaprenyl phosphate [periplasm] → Undecaprenyl phosphate [cytosol] | several | - | - | -
Galactosyltransferase LPS O antigen biosynthesis | Undecaprenyl phosphate + UDPgalactose → UMP + Undecaprenyl-diphosphate-galactose | cytosol | - | - | -
Rhamnosyl transferase LPS O antigen biosynthesis | DTDP-L-rhamnose + Undecaprenyl-diphosphate-galactose → DTDP + H+ + Undecaprenyl-diphosphate-galactose-rhamnose | cytosol | - | - | -
Mannosyl transferase LPS O antigen biosynthesis | GDP-D-mannose + Undecaprenyl-diphosphate-galactose-rhamnose → GDP + H+ + Undecaprenyl-diphosphate-galactose-rhamnose-mannose | cytosol | - | - | -
Abequosyl transferase LPS O antigen biosynthesis | Undecaprenyl-diphosphate-galactose-rhamnose-mannose + CDP-abequose → CDP + H+ + Undecaprenyl diphosphate galactose-rhamnose-mannose-abequose | cytosol | - | - | -
Sedoheptulose 7-phosphate isomerase | Sedoheptulose 7-phosphate → D-Glycero-D-manno-heptose 7-phosphate | cytosol | 5.3.1.28 | - | -
D-glycero-D-manno-heptose 7-phosphate kinase | ATP + D-Glycero-D-manno-heptose 7-phosphate → ADP + D-Glycero-D-manno-heptose 1,7-bisphosphate + H+ | cytosol | - | - | -
D-glycero-D-manno-heptose 1,7-bisphosphate phosphatase | D-Glycero-D-manno-heptose 1,7-bisphosphate + H2O → D-Glycero-D-manno-heptose 1-phosphate + Phosphate | cytosol | - | - | -
D-glycero-D-manno-hepose 1-phosphate adenyltransferase | ATP + D-Glycero-D-manno-heptose 1-phosphate + H+ → ADP-D-glycero-D-manno-heptose + Diphosphate | cytosol | 2.7.7.70 | - | -
ADP-D-glycero-D-manno-heptose epimerase | ADP-D-glycero-D-manno-heptose → ADP-L-glycero-D-manno-heptose | cytosol | 5.1.3.20 | - | -
UDP-N-acetylglucosamine 3-dehydrogenase, NAD-dependent | NAD+ + UDP-N-acetyl-D-glucosamine ⇌ H+ + NADH + UDP-2-acetamido-2-deoxy-alpha-D-ribo-hexopyranos-3-ulose | cytosol | - | - | -
UDP-2-acetamido-2-deoxy-alpha-D-ribo-hexopyranos-3-ulose 3-aminotransferase | L-Glutamate + UDP-2-acetamido-2-deoxy-alpha-D-ribo-hexopyranos-3-ulose ⇌ 2-Oxoglutarate + UDP-2-N-acetylglucose-2,3-diamine | cytosol | - | - | -
UDP-4''-ketopentose:UDP-4-amino-4-deoxy-L-arabinose aminotransferase | L-Glutamate + UDP-4-keto-pyranose ⇌ 2-Oxoglutarate + Uridine 5''-diphospho-{beta}-4-deoxy-4-amino-L-arabinose | cytosol | 2.6.1.87 | - | -
UDP-glucuronate C-4'' decarboxylase | NAD+ + UDP-D-glucuronate → CO2 + NADH + UDP-4-keto-pyranose | cytosol | 1.1.1.305 | - | -
Transport (cytoplasm to periplasm) | Undecaprenyl phosphate-4-amino-4-deoxy-L-arabinose [cytosol] → Undecaprenyl phosphate-4-amino-4-deoxy-L-arabinose [periplasm] | several | - | - | -